SRR22360832_bin.28 (ParkinsonLab/Chicken_microbiome): L-phenylalanine degradation VI (Stickland reaction)
Organism: an organism or community that the file does not name
3 reactions and 1 gene.

1. L-Tryptophan:2-oxoglutarate aminotransferase, EC 2.6.1.1, 2.6.1.57, 2.6.1.27
   2-Oxoglutarate + L-Tryptophan ⇌ L-Glutamate + Indolepyruvate  (cytosol)
   Genes: k141_118501_12462_11308
   KEGG R00684; MetaNetX MNXR104947

2. L-Phenylalanine:2-oxoglutarate aminotransferase, EC 2.6.1.1, 2.6.1.57, 2.6.1.27
   2-Oxoglutarate + L-Phenylalanine ⇌ L-Glutamate + Phenylpyruvate  (cytosol)
   Genes: k141_118501_12462_11308
   MetaNetX MNXR102631

3. 5-Hydroxy-L-tryptophan:2-oxoglutarate aminotransferase, EC 2.6.1.1, 2.6.1.57, 2.6.1.27
   2-Oxoglutarate + 5-Hydroxy-L-tryptophan ⇌ L-Glutamate + 5-Hydroxyindolepyruvate  (cytosol)
   Genes: k141_118501_12462_11308
   MetaNetX MNXR107675